Biosynthesis of unsaturated fatty acids in an organism or community that the file does not name
Subsystem of 1496.5997.PATRIC.KEGGprot.bhi (csbl/cdifficile_diet_interactions), a genome-scale metabolic model of an organism or community that the file does not name. It holds 11 reactions and 5 genes.
The model file names no subsystems; reactions are grouped by the subsystem or pathway that their identifiers have in BiGG, VMH, KEGG or MetaCyc, so a group may be only a fragment of its pathway.
Gene identifiers with a prefix, such as rst:ATY39_10555, appear to be sequence matches in KEGG and can belong to other species.

reaction | equation | compartment | EC | gene rule | PMID
rxn11714 | (5Z,8Z,11Z,14Z,17Z)-Icosapentaenoyl-CoA + H2O → Eicosapentaenoic acid + CoA + H+ | cytosol | 3.1.2.2 | rst:ATY39_10555 | -
rxn11717 | 8,11,14-Icosatrienoyl-CoA + H2O → 8,11,14-Icosatrienoate + CoA + H+ | cytosol | 3.1.2.2 | rst:ATY39_10555 | -
Arachidoyl-Coa Hydrolase | Icosanoyl-CoA + H2O → Arachidic acid + CoA + H+ | cytosol | 3.1.2.2 | rst:ATY39_10555 | -
Oleoyl-CoA hydrolase | Oleoyl-CoA + H2O → Oleate + CoA + H+ | cytosol | 3.1.2.-, 3.1.2.2 | rst:ATY39_10555 | -
rxn11713 | alpha-Linolenoyl-CoA + H2O → Linolenate + CoA + H+ | cytosol | 3.1.2.2 | rst:ATY39_10555 | -
Stearoyl-CoA hydrolase | strcoa + H2O → ocdca + CoA + H+ | cytosol | 3.1.2.2 | rst:ATY39_10555 | -
rxn11715 | (4Z,7Z,10Z,13Z,16Z,19Z)-Docosahexaenoyl-CoA + H2O → Docosahexaenoic acid + CoA + H+ | cytosol | 3.1.2.2 | rst:ATY39_10555 | -
LINOLEOYL-RXN | Linoleoyl-CoA + H2O → Linoleate + CoA + H+ | cytosol | 3.1.2.-, 3.1.2.2 | rst:ATY39_10555 | -
rxn11716 | gamma-Linolenoyl-CoA + H2O → Gamolenic acid + CoA + H+ | cytosol | 3.1.2.2 | rst:ATY39_10555 | -
R08183 | Arachidonyl-CoA + H2O → Arachidonate + CoA + H+ | cytosol | 3.1.2.2 | rst:ATY39_10555 | -
rxn07573 | 3-Oxostearoyl-CoA + NADPH + H+ ⇌ 3-Hydroxystearoyl-CoA + NADP | cytosol | 1.1.1.- | dwd:DSCW_59070 or cdf:CD630_25770 or bhy:BHWA1_00910 or cdf:CD630_11820 | -

Genes: rst:ATY39_10555, dwd:DSCW_59070, cdf:CD630_25770, bhy:BHWA1_00910, cdf:CD630_11820